Transport of unknown mechanism in an organism or community that the file does not name
Subsystem of SRR9275390.asm1 (Gibbons-Lab/2021_microbiome_course_data), a genome-scale metabolic model of an organism or community that the file does not name. It holds 7 reactions.
The model file names no subsystems; reactions are grouped by the subsystem or pathway that their identifiers have in BiGG, VMH, KEGG or MetaCyc, so a group may be only a fragment of its pathway.

1. Acetamide transport, extracellular (ADtr)
   Acetamide [extracellular space] => Acetamide [cytosol]
   MetaNetX MNXR95496

2. Release of biotin across the basolatral membrane (BTNTe)
   Biotin [cytosol] <=> Biotin [extracellular space]
   Rhea 28458, 28459; MetaNetX MNXR96333

3. DHPt
   4,5-dihydroxy-2,3-pentanedione [cytosol] => 4,5-dihydroxy-2,3-pentanedione [extracellular space]

4. Fumarate transport via diffusion (reversible) (FUMtr)
   Fumarate [extracellular space] <=> Fumarate [cytosol]
   MetaNetX MNXR99715

5. IBTOLt
   Isobutanol [cytosol] => Isobutanol [extracellular space]

6. Thiamine transprot (passive - red blood cell) (THMtrbc)
   Thiamin [extracellular space] <=> Thiamin [cytosol]
   MetaNetX MNXR131128

7. TMAMt
   Trimethylamine [extracellular space] <=> Trimethylamine [cytosol]